EMBL GEMs Lactobacillus mindensis DSM 14500: Nucleotide Salvage Pathway
Organism: Lactobacillus mindensis DSM 14500
66 reactions and 38 genes.
The model file names no subsystems; reactions are grouped by the subsystem or pathway that their identifiers have in BiGG, VMH, KEGG or MetaCyc, so a group may be only a fragment of its pathway.

- 2',3'-Cyclic UMP + H2O -> 3'-UMP + H+ in the periplasm. 2',3'-cyclic-nucleotide phosphodiesterase (UMP) (periplasm) (EC 3.1.4.16), encoded by WP_057887389.1.
- 3'-UMP + H2O -> Phosphate + Uridine in the periplasm. 3'-nucleotidase (UMP) (periplasm) (EC 3.1.3.6), encoded by WP_057887389.1.
- 2',3'-Cyclic CMP + H2O -> 3'-cmp + H+ in the periplasm. 2',3'-cyclic-nucleotide phosphodiesterase (CMP) (periplasm) (EC 3.1.4.16), encoded by WP_057887389.1.
- 3'-cmp + H2O -> Cytidine + Phosphate in the periplasm. 3'-nucleotidase (CMP) (periplasm) (EC 3.1.3.6), encoded by WP_057887389.1.
- 2',3'-Cyclic AMP + H2O -> 3'-AMP + H+ in the periplasm. 2',3'-cyclic-nucleotide phosphodiesterase (AMP) (periplasm) (EC 3.1.4.16), encoded by WP_057887389.1.
- 3'-AMP + H2O -> Adenosine + Phosphate in the periplasm. 3'-nucleotidase (AMP) (periplasm) (EC 3.1.3.6), encoded by WP_057887389.1.
- 2',3'-Cyclic GMP + H2O -> 3'-GMP + H+ in the periplasm. 2',3'-cyclic-nucleotide phosphodiesterase (GMP) (periplasm) (EC 3.1.4.16), encoded by WP_057887389.1.
- 3'-GMP + H2O -> Guanosine + Phosphate in the periplasm. 3'-nucleotidase (GMP) (periplasm) (EC 3.1.3.6), encoded by WP_057887389.1.
- AMP + ATP <-> 2 ADP in the cytosol. Adenylate kinase (EC 2.7.4.3), encoded by WP_057888170.1.
- AMP + GTP <-> ADP + GDP in the cytosol. Adentylate kinase (GTP) (EC 2.7.4.4), encoded by WP_057888170.1.
- ATP -> CAMP + Diphosphate in the cytosol. Adenylate cyclase (EC 4.6.1.1), no gene assigned.
- CAMP + H2O -> AMP + H+ in the cytosol. 3',5'-cyclic-nucleotide phosphodiesterase (EC 3.1.4.53), encoded by WP_057888279.1.
- Adenine + 5-Phospho-alpha-D-ribose 1-diphosphate -> AMP + Diphosphate in the cytosol. Adenine phosphoribosyltransferase (EC 2.4.2.8), encoded by WP_057888461.1 or WP_057888741.1.
- ATP + H+ + H2O -> ITP + Ammonium in the cytosol. ATP amine hydrolysis (spontaneous) (EC 3.5.4.18), spontaneous (no gene).
- AMP + ITP <-> ADP + IDP in the cytosol. Adentylate kinase (ITP), encoded by WP_057888170.1.
- H2O + ITP -> H+ + IDP + Phosphate in the cytosol. Nucleoside-triphosphatase (ITP) (EC 3.6.1.5), encoded by WP_057887467.1.
- H2O + ITP -> H+ + IMP + Diphosphate in the cytosol. Nucleoside triphosphate pyrophosphorylase (itp) (EC 3.6.1.8), encoded by WP_057888098.1.
- H2O + IMP -> Inosine + Phosphate in the cytosol. 5'-nucleotidase (IMP) (EC 3.1.3.5), encoded by WP_057888084.1.
- H2O + Inosine -> Hypoxanthine + D-Ribose in the cytosol. Inosine hydrolase (EC 3.2.2.8), encoded by WP_057887206.1 or WP_057887572.1.
- Hypoxanthine + 5-Phospho-alpha-D-ribose 1-diphosphate -> IMP + Diphosphate in the cytosol. Hypoxanthine phosphoribosyltransferase (Hypoxanthine) (EC 2.4.2.8), encoded by WP_057888137.1.
- Cytosine + H+ + H2O -> Ammonium + Uracil in the cytosol. Cytosine deaminase (EC 3.5.4.1), encoded by WP_057887536.1.
- 5-Phospho-alpha-D-ribose 1-diphosphate + Uracil -> Diphosphate + UMP in the cytosol. Uracil phosphoribosyltransferase (EC 2.4.2.9), encoded by WP_057887085.1 or WP_057887757.1.
- H2O + UMP -> Phosphate + Uridine in the cytosol. 5'-nucleotidase (UMP) (EC 3.1.3.5), encoded by WP_057888084.1.
- ATP + UMP <-> ADP + UDP in the cytosol. UMP kinase (EC 2.7.4.4), encoded by WP_057886948.1 or WP_057887137.1.
- ATP + CMP <-> ADP + CDP in the cytosol. Cytidylate kinase (CMP) (EC 2.7.4.25), encoded by WP_057887137.1.
- CDP + Reduced thioredoxin -> DCDP + H2O + Oxidized thioredoxin in the cytosol. Ribonucleoside-diphosphate reductase (CDP) (EC 1.17.4.1), encoded by WP_083477847.1 or (WP_057888255.1 and WP_057888263.1).
- ATP + DCMP <-> ADP + DCDP in the cytosol. Cytidylate kinase (dCMP) (EC 2.7.4.25), encoded by WP_057887137.1.
- ATP + DCDP <-> ADP + DCTP in the cytosol. Nucleoside-diphosphate kinase (ATP:dCDP) (EC 2.7.4.6), no gene assigned.
- DCTP + H+ + H2O -> DUTP + Ammonium in the cytosol. DCTP deaminase (EC 3.5.4.13), no gene assigned.
- DUTP + H2O -> DUMP + H+ + Diphosphate in the cytosol. DUTP diphosphatase (EC 3.6.1.23), encoded by WP_057888811.1.
- DUMP + H2O -> Deoxyuridine + Phosphate in the cytosol. 5'-nucleotidase (dUMP) (EC 3.1.3.89), encoded by WP_057888084.1.
- ATP + Deoxyuridine -> ADP + DUMP + H+ in the cytosol. Deoxyuridine kinase (ATP:Deoxyuridine) (EC 2.7.1.21), encoded by WP_057887753.1.
- DUMP + 5,10-Methylenetetrahydrofolate -> 7,8-Dihydrofolate + DTMP in the cytosol. Thymidylate synthase (EC 2.1.1.45), encoded by WP_057887129.1.
- ATP + DTMP <-> ADP + DTDP in the cytosol. DTMP kinase (EC 2.7.4.9), encoded by WP_057888791.1.
- ATP + DTDP <-> ADP + DTTP in the cytosol. Nucleoside-diphosphate kinase (ATP:dTDP) (EC 2.7.4.6), no gene assigned.
- DTMP + H2O -> Phosphate + Thymidine in the cytosol. 5'-nucleotidase (dTMP) (EC 3.1.3.89), encoded by WP_057888084.1.
- ATP + Thymidine -> ADP + DTMP + H+ in the cytosol. Thymidine kinase (ATP:thymidine) (EC 2.7.1.21), encoded by WP_057887753.1.
- ATP + DUMP <-> ADP + DUDP in the cytosol. Uridylate kinase (dUMP) (EC 2.7.4.9), encoded by WP_057886948.1 or WP_057887137.1 or WP_057888791.1.
- ATP + DAMP <-> ADP + DADP in the cytosol. Deoxyadenylate kinase (EC 2.7.4.3), encoded by WP_057887132.1 or WP_057888170.1.
- ATP + DGMP <-> ADP + DGDP in the cytosol. Deoxyguanylate kinase (dGMP:ATP) (EC 2.7.4.8), encoded by WP_057887474.1 or WP_057888249.1.
- ATP + DGDP <-> ADP + DGTP in the cytosol. Nucleoside-diphosphate kinase (ATP:dGDP) (EC 2.7.4.6), no gene assigned.
- 2 GTP -> 2 Diphosphate + Cyclic diguanosine monophosphate in the cytosol. Diguanylate cyclase, encoded by WP_057887289.1 or WP_057887533.1 or WP_057887987.1 or WP_057888344.1 or WP_057888495.1 or WP_057888661.1 or WP_057888665.1 or WP_057888976.1.
- GTP + H+ + H2O -> Ammonium + XTP in the cytosol. GTP amine hydrolysis (spontaneous), spontaneous (no gene).
- H2O + XTP -> H+ + Diphosphate + Xanthosine 5'-phosphate in the cytosol. Nucleoside triphosphate pyrophosphorylase (xtp) (EC 3.6.1.66), encoded by WP_057888098.1.
- H2O + Xanthosine 5'-phosphate -> Phosphate + Xanthosine in the cytosol. 5'-nucleotidase (XMP) (EC 3.1.3.5), encoded by WP_057888084.1.
- H2O + Xanthosine -> D-Ribose + Xanthine in the cytosol. Xanthosine hydrolase (EC 3.2.2.1), encoded by WP_057887206.1.
- 5-Phospho-alpha-D-ribose 1-diphosphate + Xanthine -> Diphosphate + Xanthosine 5'-phosphate in the cytosol. Xanthine phosphoribosyltransferase (EC 2.4.2.8), encoded by WP_057888461.1 or WP_057888691.1.
- Guanine + 5-Phospho-alpha-D-ribose 1-diphosphate -> GMP + Diphosphate in the cytosol. Guanine phosphoribosyltransferase (EC 2.4.2.8), encoded by WP_057888137.1 or WP_057888461.1 or WP_057888741.1.
- ATP + GMP <-> ADP + GDP in the cytosol. Guanylate kinase (GMP:ATP) (EC 2.7.4.8), encoded by WP_057887474.1 or WP_057888249.1.
- GMP + H2O -> Guanosine + Phosphate in the cytosol. 5'-nucleotidase (GMP) (EC 3.1.3.5), encoded by WP_057888084.1.
- H2O + 5-Phosphoguanylyl(3->5)guanosine -> 2 GMP + H+ in the cytosol. Linear diguanylate phosphodiesterase, no gene assigned.
- ATP + H+ + Nicotinate D-ribonucleotide <-> Deamino-NAD+ + Diphosphate in the cytosol. Nicotinate-nucleotide adenylyltransferase (EC 2.7.7.18), encoded by WP_057887874.1.
- DCMP + H2O -> Deoxycytidine + Phosphate in the cytosol. 5'-nucleotidase (dCMP) (EC 3.1.3.89), encoded by WP_057888084.1.
- Deoxycytidine + H+ + H2O -> Deoxyuridine + Ammonium in the cytosol. Deoxycytidine deaminase (EC 3.5.4.5), encoded by WP_083477831.1.
- CMP + H2O -> Cytidine + Phosphate in the cytosol. 5'-nucleotidase (CMP) (EC 3.1.3.91), encoded by WP_057888084.1.
- Cytidine + H+ + H2O -> Ammonium + Uridine in the cytosol. Cytidine deaminase (EC 3.5.4.5), encoded by WP_083477831.1.
- DAMP + H2O -> Deoxyadenosine + Phosphate in the cytosol. 5'-nucleotidase (dAMP) (EC 3.1.3.89), encoded by WP_057888084.1.
- AMP + H2O -> Adenosine + Phosphate in the cytosol. 5'-nucleotidase (AMP) (EC 3.1.3.5), encoded by WP_057888084.1.
- Adenosine + ATP -> ADP + AMP + H+ in the cytosol. Adenosine kinase (EC 2.7.1.74), encoded by WP_057888170.1 or WP_057888578.1.
- DGMP + H2O -> Deoxyguanosine + Phosphate in the cytosol. 5'-nucleotidase (dGMP) (EC 3.1.3.89), encoded by WP_057888084.1.
- GTP + H2O -> GDP + H+ + Phosphate in the cytosol. Nucleoside-triphosphatase (GTP) (EC 3.6.5.6), encoded by WP_057887467.1.
- CTP + H2O -> CDP + H+ + Phosphate in the cytosol. Nucleoside-triphosphatase (CTP) (EC 3.6.1.5), encoded by WP_057887467.1.
- H+ + Phosphoenolpyruvate + UDP -> Pyruvate + UTP in the cytosol. Pyruvate kinase(2) (EC 2.7.1.40), no gene assigned.
- ADP + Reduced thioredoxin -> DADP + H2O + Oxidized thioredoxin in the cytosol. Ribonucleoside-diphosphate reductase (ADP) (EC 1.17.4.1), encoded by WP_083477847.1.
- GDP + Reduced thioredoxin -> DGDP + H2O + Oxidized thioredoxin in the cytosol. Ribonucleoside-diphosphate reductase (GDP) (EC 1.17.4.1), encoded by WP_083477847.1 or (WP_057888255.1 and WP_057888263.1).
- Reduced thioredoxin + UDP -> DUDP + H2O + Oxidized thioredoxin in the cytosol. Ribonucleoside-diphosphate reductase (UDP) (EC 1.17.4.1), encoded by WP_083477847.1.

Genes: WP_057887389.1, WP_057888170.1, WP_057888578.1, WP_057888461.1, WP_057888741.1, WP_057887536.1, WP_083477831.1, WP_057887137.1, WP_057887132.1, WP_057887474.1, WP_057888249.1, WP_057887289.1, WP_057887533.1, WP_057887987.1, WP_057888344.1, WP_057888495.1, WP_057888661.1, WP_057888665.1, WP_057888976.1, WP_057888791.1, WP_057887753.1, WP_057888811.1, WP_057888137.1, WP_057887206.1, WP_057887572.1, WP_057887874.1, WP_057888084.1, WP_057887467.1, WP_057888098.1, WP_057888279.1, WP_083477847.1, WP_057888255.1, WP_057888263.1, WP_057887129.1, WP_057886948.1, WP_057887085.1, WP_057887757.1, WP_057888691.1